LPL_RA1 (Devlin-Moyer/macaw): Streptomycin biosynthesis
Organism: Lactiplantibacillus plantarum WCFS1
5 reactions and 8 genes.

reaction | equation | compartment | EC | gene rule | PMID
R01187: 1D-myo-inositol 3-phosphate phosphohydrolase | H2O + 1D-myo-Inositol 3-phosphate <=> Orthophosphate + myo-Inositol | system | 3.1.3.25 | lp_2147 | -
R01183: myo-Inositol:NAD+ 2-oxidoreductase | NAD+ + myo-Inositol <=> NADH + H+ + 2,4,6/3,5-Pentahydroxycyclohexanone | system | 1.1.1.18 | lp_3608 or lp_3612 or lp_3605 or lp_3606 | -
R02328: dTTP:alpha-D-glucose-1-phosphate thymidylyltransferase | D-Glucose 1-phosphate + dTTP <=> Diphosphate + dTDP-glucose | system | 2.7.7.24 | lp_1186 | -
R02777: dTDP-beta-L-rhamnose:NADP+ 4-oxidoreductase; | NADP+ + dTDP-L-rhamnose <=> NADPH + H+ + dTDP-4-dehydro-beta-L-rhamnose | system | 1.1.1.133 | lp_1190 | -
R06514: dTDP-4-dehydro-6-deoxy-alpha-D-glucose 3,5-epimerase; | dTDP-4-oxo-6-deoxy-D-glucose <=> dTDP-4-dehydro-beta-L-rhamnose | system | 5.1.3.13 | lp_1188 | -